The Consensus Genome-Scale Metabolic Model of Yeast (hongzhonglu/digital_cell_course): genome-scale metabolic model of Saccharomyces cerevisiae S288C
File BY4741_Unstressed_1784042189_BY50.xml in the GitHub repository hongzhonglu/digital_cell_course.

The model has 2297 reactions, 2106 metabolites and 696 genes. Metabolites by compartment: cytoplasm 698, extracellular 276, endoplasmic reticulum membrane 230, mitochondrion 180, lipid particle 124, mitochondrial membrane 113, endoplasmic reticulum 79, cell envelope 71, peroxisome 67, vacuolar membrane 62, nucleus 60, Golgi 56, Golgi membrane 54, vacuole 36.

Subsystems (reactions, genes):
- Exchange reaction: 273, 0
- Transport [c, e]: 193, 81
- SLIME reaction: 188, 0
- Transport [c, m]: 103, 23
- Sphingoglycolipid metabolism: 80, 1
- Transport [erm, lp]: 78, 0
- Glycerolipid metabolism: 73, 17
- Transport [c, erm]: 72, 3
- Glycerophospholipid metabolism: 70, 15
- Purine metabolism: 50, 33
- Transport [c, n]: 49, 0
- Inositol phosphate metabolism: 47, 8
- Transport [ce, erm]: 44, 0
- Pyrimidine metabolism: 41, 29
- Transport [er, g]: 40, 0
- Transport [erm, vm]: 40, 0
- Transport [c, lp]: 34, 0
- Transport [c, v]: 32, 6
- Transport [c, ce]: 30, 5
- Transport [erm, mm]: 30, 0
- Fatty acid degradation: 28, 5
- Transport [c, p]: 28, 2
- Transport [c, er]: 27, 3
- Glycine, serine and threonine metabolism: 26, 22
- Transport [erm, gm]: 24, 0
- Fatty acid ester pathway: 24, 20
- tRNA metabolism: 23, 24
- Glycolysis / gluconeogenesis: 23, 37
- Cysteine and methionine metabolism: 21, 22
- Steroid biosynthesis: 20, 15
- Valine, leucine and isoleucine metabolism: 18, 9
- Phenylalanine, tyrosine and tryptophan biosynthesis: 17, 13
- Arginine and proline metabolism: 17, 10
- Biosynthesis of unsaturated fatty acids: 16, 5
- Citrate cycle (TCA cycle): 15, 20
- Transport [c, mm]: 15, 1
- Complex alcohol metabolism: 14, 13
- Transport [c, g]: 14, 2
- Transport [c, vm]: 14, 1
- Porphyrin and chlorophyll metabolism: 13, 14
- Pentose phosphate pathway: 13, 19
- Terpenoid backbone biosynthesis: 12, 8
- Dipeptidases: 12, 3
- Histidine metabolism: 11, 8
- Pantothenate and coa biosynthesis: 11, 11
- Sulfur metabolism: 11, 9
- Thiamine metabolism: 11, 7
- Nicotinate and nicotinamide metabolism: 11, 14
- Riboflavin metabolism: 10, 12
- Alanine, aspartate and glutamate metabolism: 10, 13
- Tryptophan metabolism: 9, 9
- Folate biosynthesis: 9, 7
- Fatty acid biosynthesis: 9, 8
- Arginine biosynthesis: 9, 8
- Growth: 9, 0
- Pyruvate metabolism: 8, 11
- Tyrosine metabolism: 8, 6
- Oxidative phosphorylation: 8, 52
- Glyoxylate and dicarboxylate metabolism: 8, 4
- Transport [erm, n]: 8, 0
- Transport [vm, gm]: 8, 0
- Transport [vm, ce]: 8, 0
- Starch and sucrose metabolism: 7, 19
- Lysine metabolism: 7, 10
- One carbon pool by folate: 7, 4
- Glutathione metabolism: 7, 14
- Fructose and mannose metabolism: 6, 7
- Phenylalanine metabolism: 6, 11
- Transport [c, gm]: 6, 0
- Methylglyoxal metabolism: 6, 6
- Alternate carbon metabolism: 5, 1
- Galactose metabolism: 5, 2
- Transport [p, m]: 5, 0
- Butanoate metabolism: 4, 5
- Beta-alanine metabolism: 4, 3
- Amino sugar and nucleotide sugar metabolism: 4, 5
- Sphingolipid metabolism: 4, 3
- Transport [erm, er]: 4, 0
- Transport [m, mm]: 4, 2
- Ubiquinone and other terpenoid-quinone biosynthesis: 3, 0
- Biotin metabolism: 3, 2
- N-glycan biosynthesis: 3, 14
- Nitrogen metabolism: 3, 0
- Pentose and glucuronate interconversions: 3, 0
- Transport[c, e]: 3, 1
- C5-branched dibasic acid metabolism: 2, 0
- Vitamin b6 metabolism: 2, 2
- Superoxide metabolism: 2, 2
- Taurine and hypotaurine metabolism: 2, 0
- Propanoate metabolism: 1, 0
- Transport [m, v]: 1, 2
- Threonylcarbamoyladenosine metabolism: 1, 1

Biomass reaction biomass pseudoreaction: 55.3 ATP + 55.3 H2O + lipid + protein + carbohydrate + RNA + DNA + cofactor + ion => 55.3 ADP + biomass + 55.3 H+ + 55.3 phosphate